# De Novo Triacylglycerol Biosynthesis TG(15:0/18:2(9Z,12Z)/20:3(8Z,11Z,14Z)) (SMP0088911, PW089930)

Organism: Rattus norvegicus
Category: Metabolic

## Reactions
1. NADH + Dihydroxyacetone phosphate + Hydrogen Ion => NAD + Glycerol 3-phosphate; enzyme: Glycerol-3-phosphate dehydrogenase [NAD(+)], cytoplasmic (Gpd1l)
2. Pentadecanoyl-CoA + Glycerol 3-phosphate => Coenzyme A + LPA(15:0/0:0); enzyme: Glycerol-3-phosphate acyltransferase 2, mitochondrial (Gpat2)
3. Transport: LPA(15:0/0:0) [Mitochondrial Outer Membrane] => LPA(15:0/0:0) [Endoplasmic Reticulum Membrane]
4. Linoleoyl-CoA + LPA(15:0/0:0) => Coenzyme A + PA(15:0/18:2(9Z,12Z)); enzyme: 1-acylglycerol-3-phosphate O-acyltransferase 1
5. Water + PA(15:0/18:2(9Z,12Z)) => DG(15:0/18:2(9Z,12Z)/0:0) + Phosphate; enzyme: Lipin 2
6. DG(15:0/18:2(9Z,12Z)/0:0) + Dihomo-gamma-Linolenoyl-CoA => Coenzyme A + TG(15:0/18:2(9Z,12Z)/20:3(8Z,11Z,14Z)); enzyme: Diacylglycerol O-acyltransferase (Dgat1)

## Linked pathways
Glycolysis via Dihydroxyacetone phosphate

## Proteins
Glycerol-3-phosphate dehydrogenase [NAD(+)] (Gpd1l, D3ZAP9); Glycerol-3-phosphate acyltransferase 2, mitochondrial (Gpat2, D3ZI76); 1-acylglycerol-3-phosphate O-acyltransferase 1; Lipin 2; Diacylglycerol O-acyltransferase 1 (Dgat1, Q9ERM3)

## Metabolites
Coenzyme A; DG(15:0/18:2(9Z,12Z)/0:0); Dihomo-gamma-Linolenoyl-CoA; Dihydroxyacetone phosphate; Glycerol 3-phosphate; Hydrogen Ion; LPA(15:0/0:0); Linoleoyl-CoA; NAD; NADH; PA(15:0/18:2(9Z,12Z)); Pentadecanoyl-CoA; Phosphate; TG(15:0/18:2(9Z,12Z)/20:3(8Z,11Z,14Z)); Water

## Description
A triglyceride (TG, triacylglycerol, TAG, or triacylglyceride) is an ester derived from glycerol and three fatty acids. Triglycerides are the main constituents of body fat in humans and other animals, as well as vegetable fat. They are also present in the blood to enable the bidirectional transference of adipose fat and blood glucose from the liver, and are a major component of human skin oils (Wikipedia). De novo biosynthesis of triglycerides is also known as the phosphatidic acid pathway, and it is mainly associated with the liver and adipose tissue. All membrane-localized enzymes are coloured dark green in the image. First, dihydroxyacetone phosphate (or glycerone phosphate) from glycolysis is used by the cytosolic enzyme glycerol-3-phosphate dehydrogenase [NAD(+)] to synthesize sn-glycerol 3-phosphate. Second, the mitochondrial outer membrane enzyme glycerol-3-phosphate acyltransferase esterifies an acyl-group to the sn-1 position of sn-glycerol 3-phosphate to form 1-acyl-sn-glycerol 3-phosphate (lysophosphatidic acid or LPA). The next three steps are localized to the endoplasmic reticulum membrane. The enzyme 1-acyl-sn-glycerol-3-phosphate acyltransferase converts LPA into phosphatidic acid (1,2-diacyl-sn-glycerol 3-phosphate) by esterifying an acyl-group to the sn-2 position of the glycerol backbone. Next, magnesium-dependent phosphatidate phosphatase catalyzes the conversion of phosphatidic acid into diacylglycerol. Last, the enzyme diacylglycerol O-acyltransferase synthesizes triacylglycerol from diacylglycerol and a fatty acyl-CoA.